Pseudomonas putida KT2440 merged with RP_model_1_4 (brsynth/rptools): seed:Purine conversions/dGDP to dGMP
Organism: Pseudomonas putida KT2440
30 reactions and 14 genes.

1. R28766662, EC 2.7.4.3
   AMP + ATP <=> 2 ADP  (cytoplasm)
   Genes: KAD_PSEPK

2. R40B289AD, EC 3.1.3.5
   H2O + XMP => xanthosine + phosphate  (periplasmic space)
   Genes: Q88N04_PSEPK

3. R432859D4, EC 3.1.3.5
   GMP + H2O => guanosine + phosphate  (periplasmic space)
   Genes: Q88N04_PSEPK

4. R4F682028, EC 3.1.3.5, 3.1.3.99
   IMP + H2O => inosine + phosphate  (periplasmic space)
   Genes: Q88N04_PSEPK

5. R7E2E7140, EC 3.1.3.5
   AMP + H2O => adenosine + phosphate  (periplasmic space)
   Genes: Q88N04_PSEPK

6. R815BFA1D, EC 2.7.4.12, 2.7.4.13, 2.7.4.8
   ATP + dGMP <=> dGDP + ADP  (cytoplasm)
   Genes: KGUA_PSEPK

7. R85F605B7, EC 3.1.3.5, 3.1.3.89
   H2O + dAMP => 2'-deoxyadenosine + phosphate  (periplasmic space)
   Genes: Q88N04_PSEPK

8. R896353BD, EC 4.3.2.2
   AMP + fumarate <=> N(6)-(1,2-dicarboxylatoethyl)-AMP(4-)  (cytoplasm)
   Genes: Q88FR7_PSEPK

9. R96A43781, EC 3.1.3.5, 3.1.3.89
   H2O + dGMP => 2'-deoxyguanosine + phosphate  (cytoplasm)
   Genes: SURE_PSEPK

10. RC16F2CB0, EC 3.1.3.5
   AMP + H2O => adenosine + phosphate  (cytoplasm)
   Genes: SURE_PSEPK

11. R973F82C0, EC 3.5.4.4
   H(+) + H2O + adenosine => NH4(+) + inosine  (cytoplasm)
   Genes: ADE_PSEPK

12. RF9CBCBAA, EC 3.2.2.1, 3.2.2.2, 3.2.2.8
   H2O + inosine => hypoxanthine + D-ribose  (cytoplasm)
   Genes: Q88K32_PSEPK

13. R5714A26, EC 2.4.2.8
   hypoxanthine + 5-phospho-alpha-D-ribose 1-diphosphate => diphosphate + IMP  (cytoplasm)
   Genes: Q88PV1_PSEPK

14. R66288949, EC 1.1.1.205
   IMP + H2O + NAD(+) => H(+) + NADH + XMP  (cytoplasm)
   Genes: Q88P22_PSEPK

15. RE1876561, EC 6.3.5.2
   H2O + XMP + ATP + L-glutamine => 2 H(+) + diphosphate + GMP + AMP + L-glutamate  (cytoplasm)
   Genes: GUAA_PSEPK

16. R455A49C3, EC 2.7.4.8
   GMP + ATP <=> GDP + ADP  (cytoplasm)
   Genes: KGUA_PSEPK

17. RA22B3905, EC 3.1.3.5
   GMP + H2O => guanosine + phosphate  (cytoplasm)
   Genes: SURE_PSEPK

18. R8927361F, EC 3.2.2.1, 3.2.2.8
   H2O + guanosine => D-ribose + guanine  (cytoplasm)
   Genes: Q88K32_PSEPK

19. R36C11FB5, EC 2.4.2.22, 2.4.2.7, 2.4.2.8
   guanine + 5-phospho-alpha-D-ribose 1-diphosphate => diphosphate + GMP  (cytoplasm)
   Genes: Q88PV1_PSEPK

20. R77447400, EC 3.5.4.3
   H(+) + H2O + guanine => NH4(+) + xanthine  (cytoplasm)
   Genes: Q88F18_PSEPK

21. RE502D1FD, EC 3.1.3.5
   H2O + XMP => xanthosine + phosphate  (cytoplasm)
   Genes: SURE_PSEPK

22. R86A29F14, EC 3.2.2.1
   H2O + xanthosine => xanthine + D-ribose  (cytoplasm)
   Genes: Q88K32_PSEPK

23. R75E08CB8, EC 6.3.4.4
   IMP + L-aspartate + GTP => 2 H(+) + GDP + N(6)-(1,2-dicarboxylatoethyl)-AMP(4-) + phosphate  (cytoplasm)
   Genes: PURA_PSEPK

24. R8796A875, EC 3.1.3.5, 3.1.3.99
   IMP + H2O => inosine + phosphate  (cytoplasm)
   Genes: SURE_PSEPK

25. RC2D8CC50, EC 2.7.4.6
   ATP + GDP <=> GTP + ADP  (cytoplasm)
   Genes: NDK_PSEPK

26. RCB51EE07, EC 2.4.2.7, 2.4.2.8
   adenine + 5-phospho-alpha-D-ribose 1-diphosphate => diphosphate + AMP  (cytoplasm)
   Genes: APT_PSEPK

27. RD1F58F26, EC 2.7.4.11, 2.7.4.13, 2.7.4.3
   dADP + ADP <=> ATP + dAMP  (cytoplasm)
   Genes: KAD_PSEPK

28. R797FEAF7, EC 3.1.3.5, 3.1.3.89
   H2O + dAMP => 2'-deoxyadenosine + phosphate  (cytoplasm)
   Genes: SURE_PSEPK

29. R4BA51054, EC 3.5.4.4
   H(+) + H2O + 2'-deoxyadenosine => NH4(+) + 2'-deoxyinosine  (cytoplasm)
   Genes: ADE_PSEPK

30. RF6B64CF0, EC 3.1.3.5, 3.1.3.89
   H2O + dGMP => 2'-deoxyguanosine + phosphate  (periplasmic space)
   Genes: Q88N04_PSEPK

Genes: KAD_PSEPK, Q88PV1_PSEPK, Q88N04_PSEPK, KGUA_PSEPK, ADE_PSEPK, Q88P22_PSEPK, PURA_PSEPK, Q88F18_PSEPK, SURE_PSEPK, Q88K32_PSEPK, Q88FR7_PSEPK, NDK_PSEPK, APT_PSEPK, GUAA_PSEPK